Biosynthesis of secondary metabolites - Leptolyngbya boryana (part 2 of 3)
KEGG pathway lbo01110
Organism: Leptolyngbya boryana (Prokaryotes > Bacteria > Cyanobacteriota > Leptolyngbya)
Derived from the reference map by orthology, which does not show that the pathway is active here.

[Histidine biosynthesis, PRPP => histidine (module M00026, partly present)]
6) D-erythro-1-(Imidazol-4-yl)glycerol 3-phosphate <=> 3-(Imidazol-4-yl)-2-oxopropyl phosphate. D-erythro-1-(Imidazol-4-yl)glycerol 3-phosphate <=> 3-(Imidazol-4-yl)-2-oxopropyl phosphate + H2O (R03457, EC 4.2.1.19). Catalysed by imidazoleglycerol-phosphate dehydratase: LBWT_26040.
7) 3-(Imidazol-4-yl)-2-oxopropyl phosphate <=> L-Histidinol phosphate. L-Histidinol phosphate + 2-Oxoglutarate <=> 3-(Imidazol-4-yl)-2-oxopropyl phosphate + L-Glutamate (R03243, EC 2.6.1.9). Catalysed by histidinol-phosphate aminotransferase: LBWT_44470, LBWT_47880.
8) L-Histidinol phosphate <=> L-Histidinol. Reaction R03013. No gene is listed for this step.
9) L-Histidinol <=> L-Histidinal. L-Histidinol + NAD+ <=> L-Histidinal + NADH + H+ (R03012, EC 1.1.1.23). Catalysed by histidinol dehydrogenase: LBWT_330.
10) L-Histidinal <=> L-Histidine. L-Histidinal + H2O + NAD+ <=> L-Histidine + NADH + H+ (R01163, EC 1.1.1.23). Catalysed by histidinol dehydrogenase: LBWT_330.

[Riboflavin biosynthesis, plants and bacteria, GTP => riboflavin/FMN/FAD (module M00125, partly present)]
1) GTP <=> 2,5-Diamino-6-(5-phospho-D-ribosylamino)pyrimidin-4(3H)-one. GTP + 4 H2O <=> Formate + 2,5-Diamino-6-(5-phospho-D-ribosylamino)pyrimidin-4(3H)-one + 2 Orthophosphate (R00425, EC 3.5.4.25). Catalysed by 3,4-dihydroxy 2-butanone 4-phosphate synthase / GTP cyclohydrolase II: LBWT_23940.
2) 2,5-Diamino-6-(5-phospho-D-ribosylamino)pyrimidin-4(3H)-one <=> 5-Amino-6-(5'-phosphoribosylamino)uracil. 2,5-Diamino-6-(5-phospho-D-ribosylamino)pyrimidin-4(3H)-one + H2O <=> 5-Amino-6-(5'-phosphoribosylamino)uracil + Ammonia (R03459, EC 3.5.4.26). Catalysed by diaminohydroxyphosphoribosylaminopyrimidine deaminase / 5-amino-6-(5-phosphoribosylamino)uracil reductase: LBWT_52560.
3) 5-Amino-6-(5'-phosphoribosylamino)uracil <=> 5-Amino-6-(5'-phospho-D-ribitylamino)uracil. 5-Amino-6-(5'-phospho-D-ribitylamino)uracil + NADP+ <=> 5-Amino-6-(5'-phosphoribosylamino)uracil + NADPH + H+ (R03458, EC 1.1.1.193). Catalysed by diaminohydroxyphosphoribosylaminopyrimidine deaminase / 5-amino-6-(5-phosphoribosylamino)uracil reductase: LBWT_52560.
4) 5-Amino-6-(5'-phospho-D-ribitylamino)uracil <=> 5-Amino-6-(1-D-ribitylamino)uracil. Reaction R07280. No gene is listed for this step.
5) New starting compound: D-Ribulose 5-phosphate <=> L-3,4-Dihydroxybutan-2-one 4-phosphate. D-Ribulose 5-phosphate <=> L-3,4-Dihydroxybutan-2-one 4-phosphate + Formate (R07281, EC 4.1.99.12). Catalysed by 3,4-dihydroxy 2-butanone 4-phosphate synthase / GTP cyclohydrolase II: LBWT_23940.
6) 5-Amino-6-(1-D-ribitylamino)uracil + L-3,4-Dihydroxybutan-2-one 4-phosphate <=> 6,7-Dimethyl-8-(D-ribityl)lumazine. 5-Amino-6-(1-D-ribitylamino)uracil + L-3,4-Dihydroxybutan-2-one 4-phosphate <=> 6,7-Dimethyl-8-(D-ribityl)lumazine + 2 H2O + Orthophosphate (R04457, EC 2.5.1.78). Catalysed by 6,7-dimethyl-8-ribityllumazine synthase: LBWT_5070.
7) 6,7-Dimethyl-8-(D-ribityl)lumazine <=> Riboflavin. 2 6,7-Dimethyl-8-(D-ribityl)lumazine <=> Riboflavin + 5-Amino-6-(1-D-ribitylamino)uracil (R00066, EC 2.5.1.9). Catalysed by riboflavin synthase: LBWT_15110.
8) Riboflavin <=> FMN. ATP + Riboflavin <=> ADP + FMN (R00549, EC 2.7.1.26). Catalysed by riboflavin kinase / FMN adenylyltransferase: LBWT_43400.
9) FMN <=> FAD. ATP + FMN <=> Diphosphate + FAD (R00161, EC 2.7.7.2). Catalysed by riboflavin kinase / FMN adenylyltransferase: LBWT_43400.

[Shikimate pathway, phosphoenolpyruvate + erythrose-4P => chorismate (module M00022, partly present)]
1) Phosphoenolpyruvate + D-Erythrose 4-phosphate <=> 2-Dehydro-3-deoxy-D-arabino-heptonate 7-phosphate. Phosphoenolpyruvate + D-Erythrose 4-phosphate + H2O <=> 2-Dehydro-3-deoxy-D-arabino-heptonate 7-phosphate + Orthophosphate (R01826, EC 2.5.1.54). Catalysed by 3-deoxy-7-phosphoheptulonate synthase: LBWT_45560, LBWT_52350.
2) 2-Dehydro-3-deoxy-D-arabino-heptonate 7-phosphate <=> 3-Dehydroquinate. 2-Dehydro-3-deoxy-D-arabino-heptonate 7-phosphate <=> 3-Dehydroquinate + Orthophosphate (R03083, EC 4.2.3.4). Catalysed by 3-dehydroquinate synthase: LBWT_3690.
3) 3-Dehydroquinate <=> 3-Dehydroshikimate. 3-Dehydroquinate <=> 3-Dehydroshikimate + H2O (R03084, EC 4.2.1.10). Catalysed by 3-dehydroquinate dehydratase II: LBWT_32170.
4) 3-Dehydroshikimate <=> Shikimate. Reaction R02413. No gene is listed for this step.
5) Shikimate <=> Shikimate 3-phosphate. ATP + Shikimate <=> ADP + Shikimate 3-phosphate (R02412, EC 2.7.1.71). Catalysed by shikimate kinase: LBWT_8010.
6) Shikimate 3-phosphate <=> 5-O-(1-Carboxyvinyl)-3-phosphoshikimate. Phosphoenolpyruvate + Shikimate 3-phosphate <=> Orthophosphate + 5-O-(1-Carboxyvinyl)-3-phosphoshikimate (R03460, EC 2.5.1.19). Catalysed by 3-phosphoshikimate 1-carboxyvinyltransferase: LBWT_8030.
7) 5-O-(1-Carboxyvinyl)-3-phosphoshikimate <=> Chorismate. 5-O-(1-Carboxyvinyl)-3-phosphoshikimate <=> Chorismate + Orthophosphate (R01714, EC 4.2.3.5). Catalysed by chorismate synthase: LBWT_4210.

[Glyoxylate cycle (module M00012, partly present)]
1) Acetyl-CoA + Oxaloacetate <=> Citrate. Citrate + CoA <=> Acetyl-CoA + H2O + Oxaloacetate (R00351, EC 2.3.3.1, 2.3.3.5). Catalysed by citrate synthase: LBWT_46290.
2) Citrate <=> cis-Aconitate. Citrate <=> cis-Aconitate + H2O (R01325, EC 4.2.1.3). Catalysed by aconitate hydratase 2 / 2-methylisocitrate dehydratase: LBWT_15380.
3) cis-Aconitate <=> Isocitrate. Isocitrate <=> cis-Aconitate + H2O (R01900, EC 4.2.1.3). Catalysed by aconitate hydratase 2 / 2-methylisocitrate dehydratase: LBWT_15380.
4) Isocitrate <=> Glyoxylate. Reaction R00479. No gene is listed for this step.
5) Acetyl-CoA + Glyoxylate => (S)-Malate. Reaction R00472 or R00473 then R10612. No gene is listed for this step.
6) (S)-Malate <=> Oxaloacetate. (S)-Malate + NAD+ <=> Oxaloacetate + NADH + H+ (R00342, EC 1.1.1.37). Catalysed by malate dehydrogenase: LBWT_10410.

[Phenylalanine biosynthesis, chorismate => phenylpyruvate => phenylalanine (module M00024, partly present)]
1) Chorismate <=> Prephenate (R01715, EC 5.4.99.5). Catalysed by chorismate mutase: LBWT_32430.
2) Prephenate <=> Phenylpyruvate. Prephenate <=> Phenylpyruvate + H2O + CO2 (R01373, EC 4.2.1.51). Catalysed by prephenate dehydratase: LBWT_32930.
3) Phenylpyruvate <=> L-Phenylalanine. L-Phenylalanine + 2-Oxoglutarate <=> Phenylpyruvate + L-Glutamate (R00694, EC 2.6.1.1, 2.6.1.9). Catalysed by aspartate aminotransferase: LBWT_16850, LBWT_6970; histidinol-phosphate aminotransferase: LBWT_44470, LBWT_47880.

[Pantothenate biosynthesis, valine/L-aspartate => pantothenate (module M00119, partly present)]
1) L-Valine <=> 3-Methyl-2-oxobutanoic acid. Reaction R01214 (LBWT_30320, LBWT_35370), as in step 5 of module M00019.
2) 3-Methyl-2-oxobutanoic acid <=> 2-Dehydropantoate. 5,10-Methylenetetrahydrofolate + 3-Methyl-2-oxobutanoic acid + H2O <=> Tetrahydrofolate + 2-Dehydropantoate (R01226, EC 2.1.2.11). Catalysed by 3-methyl-2-oxobutanoate hydroxymethyltransferase: LBWT_4860.
3) 2-Dehydropantoate <=> (R)-Pantoate. Reaction R02472. No gene is listed for this step.
4) New starting compound: L-Aspartate <=> beta-Alanine. Reaction R00489. No gene is listed for this step.
5) (R)-Pantoate + beta-Alanine <=> Pantothenate. ATP + (R)-Pantoate + beta-Alanine <=> AMP + Diphosphate + Pantothenate (R02473, EC 6.3.2.1). Catalysed by pantoate ligase / CMP/dCMP kinase: LBWT_17560.

[Further reactions]
trans,trans-Farnesyl diphosphate <=> Presqualene diphosphate. 2 trans,trans-Farnesyl diphosphate <=> Diphosphate + Presqualene diphosphate (R00702, EC 2.5.1.21). Catalysed by farnesyl-diphosphate farnesyltransferase: LBWT_25830.
Presqualene diphosphate <=> Squalene. Presqualene diphosphate + NADPH + H+ <=> Diphosphate + Squalene + NADP+ (R02872, EC 2.5.1.21). Catalysed by farnesyl-diphosphate farnesyltransferase: LBWT_25830.
3-Oxo-OPC8-CoA <=> OPC6-CoA. OPC6-CoA + Acetyl-CoA <=> CoA + 3-Oxo-OPC8-CoA (R07891, EC 2.3.1.16). Catalysed by acetyl-CoA acyltransferase: LBWT_6930.
3-Oxo-OPC6-CoA <=> OPC4-CoA. OPC4-CoA + Acetyl-CoA <=> CoA + 3-Oxo-OPC6-CoA (R07895, EC 2.3.1.16). Catalysed by acetyl-CoA acyltransferase: LBWT_6930.
3-Oxo-OPC4-CoA <=> (+)-7-Isojasmonic acid CoA. (+)-7-Isojasmonic acid CoA + Acetyl-CoA <=> CoA + 3-Oxo-OPC4-CoA (R07899, EC 2.3.1.16). Catalysed by acetyl-CoA acyltransferase: LBWT_6930.
Acetyl-CoA <=> Acetoacetyl-CoA. 2 Acetyl-CoA <=> CoA + Acetoacetyl-CoA (R00238, EC 2.3.1.16). Catalysed by acetyl-CoA acyltransferase: LBWT_6930.
trans-Anhydromevalonate 5-phosphate <=> Isopentenyl phosphate. trans-Anhydromevalonate 5-phosphate <=> Isopentenyl phosphate + CO2 (R12895, EC 4.1.1.126). Catalysed by flavin prenyltransferase: LBWT_33960.
(5S,6S)-6-Amino-5-hydroxycyclohexa-1,3-diene-1-carboxylate <=> (1R,6S)-6-Amino-5-oxocyclohex-2-ene-1-carboxylate (R09707, EC 5.3.3.17). Catalysed by trans-2,3-dihydro-3-hydroxyanthranilate isomerase: LBWT_51980.
D-Ribulose 1,5-bisphosphate <=> 2-Phosphoglycolate + 3-Phospho-D-glycerate. D-Ribulose 1,5-bisphosphate + Oxygen <=> 3-Phospho-D-glycerate + 2-Phosphoglycolate (R03140, EC 4.1.1.39). Catalysed by ribulose-bisphosphate carboxylase large chain: LBWT_24770; ribulose-bisphosphate carboxylase small chain: LBWT_24790.
2-Phosphoglycolate <=> Glycolate. 2-Phosphoglycolate + H2O <=> Glycolate + Orthophosphate (R01334, EC 3.1.3.18). Catalysed by phosphoglycolate phosphatase: LBWT_12970, LBWT_40220.
Glycolate + Oxygen <=> Glyoxylate + Hydrogen peroxide (R00475, EC 1.1.3.15). Catalysed by glycolate dehydrogenase FAD-linked subunit: LBWT_35410; glycolate dehydrogenase FAD-binding subunit: LBWT_9710; glycolate dehydrogenase iron-sulfur subunit: LBWT_9700.
Glycine <=> L-Serine. 5,10-Methylenetetrahydrofolate + Glycine + H2O <=> Tetrahydrofolate + L-Serine (R00945, EC 2.1.2.1). Catalysed by glycine hydroxymethyltransferase: LBWT_32210.
D-Glycerate <=> 3-Phospho-D-glycerate. ATP + D-Glycerate <=> ADP + 3-Phospho-D-glycerate (R01514, EC 2.7.1.31). Catalysed by D-glycerate 3-kinase: LBWT_31890.
Glycine <=> Ammonia. Glycine + Tetrahydrofolate + NAD+ <=> 5,10-Methylenetetrahydrofolate + Ammonia + CO2 + NADH + H+ (R01221, EC 1.4.1.27). Catalysed by glycine cleavage system P protein (glycine dehydrogenase): LBWT_22740; dihydrolipoyl dehydrogenase: LBWT_30110; glycine cleavage system T protein (aminomethyltransferase): LBWT_22720; glycine cleavage system H protein: LBWT_22730.
Chorismate <=> 4-Hydroxybenzoate. 4-Hydroxybenzoate + Pyruvate <=> Chorismate (R01302, EC 4.1.3.40). Catalysed by chorismate lyase: LBWT_9570.
4-Hydroxybenzoate + all-trans-Polyprenyl diphosphate <=> 4-Hydroxy-3-polyprenylbenzoate. all-trans-Polyprenyl diphosphate + 4-Hydroxybenzoate <=> 4-Hydroxy-3-polyprenylbenzoate + Diphosphate (R05000, EC 2.5.1.39). Catalysed by 4-hydroxybenzoate polyprenyltransferase: LBWT_45850.
4-Hydroxy-3-polyprenylbenzoate <=> 2-Polyprenylphenol. 2-Polyprenylphenol + CO2 <=> 4-Hydroxy-3-polyprenylbenzoate (R04985, EC 4.1.1.98). Catalysed by 4-hydroxy-3-polyprenylbenzoate decarboxylase: LBWT_27040; flavin prenyltransferase: LBWT_33960.
2-Polyprenyl-6-methoxyphenol <=> 2-Methoxy-6-all-trans-polyprenyl-1,4-benzoquinol. 2-Polyprenyl-6-methoxyphenol + Oxygen <=> 2-Methoxy-6-all-trans-polyprenyl-1,4-benzoquinol + H2O (R12658, EC 1.14.13.-). Catalysed by 2-octaprenyl-6-methoxyphenol hydroxylase: LBWT_9150.
D-Fructose 6-phosphate <=> D-Mannose 6-phosphate. D-Mannose 6-phosphate <=> D-Fructose 6-phosphate (R00772, EC 5.3.1.8). Catalysed by mannose-6-phosphate isomerase: LBWT_33030, LBWT_51600.
D-Mannose 6-phosphate <=> D-Mannose 1-phosphate (R01818, EC 5.4.2.8). Catalysed by mannose-1-phosphate guanylyltransferase / phosphomannomutase: LBWT_48670.
D-Mannose 1-phosphate <=> GDP-mannose. GTP + D-Mannose 1-phosphate <=> Diphosphate + GDP-mannose (R00885, EC 2.7.7.13). Catalysed by mannose-1-phosphate guanylyltransferase: LBWT_16380; mannose-1-phosphate guanylyltransferase / phosphomannomutase: LBWT_48670.
Isopenicillin N <=> Penicillin N (R04147, EC 5.1.1.17). Catalysed by isopenicillin-N epimerase: LBWT_6690.
Uroporphyrinogen III <=> Precorrin 2. 2 S-Adenosyl-L-methionine + Uroporphyrinogen III <=> 2 S-Adenosyl-L-homocysteine + Precorrin 2 (R03194, EC 2.1.1.107). Catalysed by uroporphyrin-III C-methyltransferase: LBWT_42300, LBWT_53210.
Anthraniloyl-CoA <=> 2-Methylquinolin-4-ol. Anthraniloyl-CoA + 2 Malonyl-CoA <=> 2-Methylquinolin-4-ol + 3 CO2 + 3 CoA (R12049, EC 2.3.1.-). Catalysed by acyl carrier protein: LBWT_44960, LBWT_7260.
Indoleglycerol phosphate <=> Indole. Indoleglycerol phosphate <=> Indole + D-Glyceraldehyde 3-phosphate (R02340, EC 4.2.1.20). Catalysed by tryptophan synthase alpha chain: LBWT_20950; tryptophan synthase beta chain: LBWT_42970.
L-Methionine <=> S-Adenosyl-L-methionine. Orthophosphate + Diphosphate + S-Adenosyl-L-methionine <=> ATP + L-Methionine + H2O (R00177, EC 2.5.1.6). Catalysed by S-adenosylmethionine synthetase: LBWT_42450.
dTDP-glucose <=> dTDP-4-oxo-6-deoxy-D-glucose. dTDP-glucose <=> dTDP-4-oxo-6-deoxy-D-glucose + H2O (R06513, EC 4.2.1.46). Catalysed by dTDP-glucose 4,6-dehydratase: LBWT_28860.
beta-Carotene <=> Echinenone. beta-Carotene + 2 Reduced acceptor + 2 Oxygen <=> Echinenone + 2 Acceptor + 3 H2O (R05345, EC 1.14.99.63). Catalysed by beta-carotene/zeaxanthin 4-ketolase: LBWT_26070.
Echinenone <=> Canthaxanthin. Echinenone + 2 Reduced acceptor + 2 Oxygen <=> Canthaxanthin + 2 Acceptor + 3 H2O (R07563, EC 1.14.99.63). Catalysed by beta-carotene/zeaxanthin 4-ketolase: LBWT_26070.
L-Arogenate <=> L-Tyrosine. L-Arogenate + NADP+ <=> L-Tyrosine + CO2 + NADPH + H+ (R00733, EC 1.3.1.78). Catalysed by arogenate dehydrogenase (NADP+): LBWT_6830.
L-Arogenate <=> L-Phenylalanine. L-Arogenate <=> L-Phenylalanine + H2O + CO2 (R00691, EC 4.2.1.51). Catalysed by prephenate dehydratase: LBWT_32930.
2-Methyl-6-solanyl-1,4-benzoquinol <=> Plastoquinol-9. S-Adenosyl-L-methionine + 2-Methyl-6-solanyl-1,4-benzoquinol <=> S-Adenosyl-L-homocysteine + Plastoquinol-9 (R10709, EC 2.1.1.295). Catalysed by MPBQ/MSBQ methyltransferase: LBWT_48160.
L-Histidine => Hercynine. L-Histidine + 3 S-Adenosyl-L-methionine + H+ <=> Hercynine + 3 S-Adenosyl-L-homocysteine (R01169, EC 2.1.1.44). Catalysed by L-histidine Nalpha-methyltransferase: LBWT_13420, LBWT_55940.
trans,trans-Farnesyl diphosphate <=> di-trans,poly-cis-Undecaprenyl diphosphate. trans,trans-Farnesyl diphosphate + 8 Isopentenyl diphosphate <=> di-trans,poly-cis-Undecaprenyl diphosphate + 8 Diphosphate (R06447, EC 2.5.1.31). Catalysed by undecaprenyl diphosphate synthase: LBWT_10240, LBWT_22400.
Acyl-carrier protein + Malonyl-CoA <=> Malonyl-[acyl-carrier protein]. Malonyl-CoA + Acyl-carrier protein <=> CoA + Malonyl-[acyl-carrier protein] (R01626, EC 2.3.1.39). Catalysed by [acyl-carrier-protein] S-malonyltransferase: LBWT_41070.
Acetyl-CoA <=> Malonyl-CoA. ATP + Acetyl-CoA + HCO3- <=> ADP + Orthophosphate + Malonyl-CoA (R00742, EC 6.4.1.2). Catalysed by acetyl-CoA carboxylase, biotin carboxylase subunit: LBWT_14970; acetyl-CoA carboxylase carboxyl transferase subunit alpha: LBWT_14360; acetyl-CoA carboxylase carboxyl transferase subunit beta: LBWT_6750; acetyl-CoA carboxylase biotin carboxyl carrier protein: LBWT_37580.
Acetate <=> Acetyl-CoA. ATP + Acetate + CoA <=> AMP + Diphosphate + Acetyl-CoA (R00235, EC 6.2.1.1). Catalysed by acetyl-CoA synthetase: LBWT_4480, LBWT_6980, LBWT_7300.
Propanoyl-CoA + Acetyl-CoA <=> 2-Methylacetoacetyl-CoA. Propanoyl-CoA + Acetyl-CoA <=> CoA + 2-Methylacetoacetyl-CoA (R00927, EC 2.3.1.16). Catalysed by acetyl-CoA acyltransferase: LBWT_6930.
cis-beta-D-Glucosyl-2-hydroxycinnamate <=> cis-2-Hydroxycinnamate. cis-beta-D-Glucosyl-2-hydroxycinnamate + H2O <=> cis-2-Hydroxycinnamate + D-Glucose (R04998, EC 3.2.1.21). Catalysed by beta-glucosidase: LBWT_57840; beta-glucosidase: LBWT_18610.
Malonyl-CoA <=> Dodecanoyl-[acyl-carrier protein]. Malonyl-CoA + Acetyl-CoA <=> Dodecanoyl-[acyl-carrier protein] (R11671). Catalysed by 3-oxoacyl-[acyl-carrier protein] reductase: LBWT_310; enoyl-[acyl-carrier protein] reductase I: LBWT_8490; [acyl-carrier-protein] S-malonyltransferase: LBWT_41070.
L-Aspartate <=> Oxaloacetate. L-Aspartate + 2-Oxoglutarate <=> Oxaloacetate + L-Glutamate (R00355, EC 2.6.1.1). Catalysed by aspartate aminotransferase: LBWT_16850, LBWT_6970.
Pyruvate <=> Phosphoenolpyruvate. ATP + Pyruvate + H2O <=> AMP + Phosphoenolpyruvate + Orthophosphate (R00199, EC 2.7.9.2). Catalysed by pyruvate, water dikinase: LBWT_26110, LBWT_35580, LBWT_46660.
Pyruvate <=> Phosphoenolpyruvate. ATP + Pyruvate <=> ADP + Phosphoenolpyruvate (R00200, EC 2.7.1.40). Catalysed by pyruvate kinase: LBWT_780.
Pyruvate <=> Acetyl-CoA. Pyruvate + CoA + NAD+ <=> Acetyl-CoA + CO2 + NADH + H+ (R00209, EC 1.2.1.104). Catalysed by pyruvate dehydrogenase E1 component subunit alpha: LBWT_54210, LBWT_7290; pyruvate dehydrogenase E1 component subunit beta: LBWT_48080, LBWT_7280; dihydrolipoyl dehydrogenase: LBWT_30110; pyruvate dehydrogenase E2 component (dihydrolipoyllysine-residue acetyltransferase): LBWT_6640, LBWT_7270.
4-Coumarate <=> 4-Hydroxystyrene. 4-Coumarate <=> 4-Hydroxystyrene + CO2 (R02952, EC 4.1.1.102). Catalysed by flavin prenyltransferase: LBWT_33960.
Sinapyl alcohol <=> Syringyl lignin (R03919, EC 1.11.1.21). Catalysed by catalase-peroxidase: LBWT_10500.
L-Tyrosine <=> 3-(4-Hydroxyphenyl)pyruvate. L-Tyrosine + 2-Oxoglutarate <=> 3-(4-Hydroxyphenyl)pyruvate + L-Glutamate (R00734, EC 2.6.1.1, 2.6.1.9). Catalysed by aspartate aminotransferase: LBWT_16850, LBWT_6970; histidinol-phosphate aminotransferase: LBWT_44470, LBWT_47880.
Coniferyl alcohol <=> Guaiacyl lignin (R02596, EC 1.11.1.21). Catalysed by catalase-peroxidase: LBWT_10500.
4-Coumaryl alcohol <=> p-Hydroxyphenyl lignin (R04007, EC 1.11.1.21). Catalysed by catalase-peroxidase: LBWT_10500.
Geranylgeranyl diphosphate <=> Phytyl diphosphate. Geranylgeranyl diphosphate + 3 H+ + 3 NADPH <=> Phytyl diphosphate + 3 NADP+ (R02063, EC 1.3.1.83). Catalysed by geranylgeranyl diphosphate/geranylgeranyl-bacteriochlorophyllide a reductase: LBWT_24580.
Geranylgeranyl diphosphate <=> all-trans-Nonaprenyl diphosphate. Geranylgeranyl diphosphate + 5 Isopentenyl diphosphate <=> all-trans-Nonaprenyl diphosphate + 5 Diphosphate (R09251, EC 2.5.1.85). Catalysed by all-trans-nonaprenyl-diphosphate synthase: LBWT_24310.
Dimethylallyl diphosphate <=> tRNA containing 6-isopentenyladenosine. Dimethylallyl diphosphate + tRNA adenine <=> Diphosphate + tRNA containing 6-isopentenyladenosine (R01122, EC 2.5.1.75). Catalysed by tRNA dimethylallyltransferase: LBWT_35680.
Dimethylallyl diphosphate <=> 1-Hydroxy-2-methyl-2-butenyl 4-diphosphate. Dimethylallyl diphosphate + 2 Oxidized ferredoxin + H2O <=> 1-Hydroxy-2-methyl-2-butenyl 4-diphosphate + 2 Reduced ferredoxin + 2 H+ (R08210, EC 1.17.7.4). Catalysed by 4-hydroxy-3-methylbut-2-en-1-yl diphosphate reductase: LBWT_4950.
Menaquinone <=> Menaquinol. Menaquinone + H+ + NADH <=> Menaquinol + NAD+ (R02964, EC 1.6.5.2). Catalysed by NAD(P)H dehydrogenase (quinone): LBWT_20010.
Isochorismate <=> Salicylate. Isochorismate <=> Salicylate + Pyruvate (R06602, EC 4.2.99.21). Catalysed by isochorismate pyruvate lyase: LBWT_33240.
Phylloquinol <=> Phylloquinone. Phylloquinone + NADH + H+ <=> Phylloquinol + NAD+ (R03816, EC 1.6.5.2). Catalysed by NAD(P)H dehydrogenase (quinone): LBWT_20010.
L-Valine <=> 3-Methyl-2-oxobutanoic acid. L-Valine + Pyruvate <=> 3-Methyl-2-oxobutanoic acid + L-Alanine (R01215, EC 2.6.1.66). Catalysed by valine--pyruvate aminotransferase: LBWT_53640.
L-Histidine <=> Histamine. L-Histidine <=> Histamine + CO2 (R01167, EC 4.1.1.22). Catalysed by histidine decarboxylase: LBWT_7240.
2-Oxoglutarate <=> Succinyl-CoA. 2-Oxoglutarate + CoA + NAD+ <=> Succinyl-CoA + CO2 + NADH + H+ (R08549, EC 1.2.1.105). Catalysed by dihydrolipoyl dehydrogenase: LBWT_30110.
L-Glutamate <=> 2-Oxoglutarate. 2 L-Glutamate + NADP+ <=> L-Glutamine + 2-Oxoglutarate + NADPH + H+ (R00114, EC 1.4.1.13). Catalysed by glutamate synthase (NADPH) small chain: LBWT_36920.
L-Glutamate <=> L-Glutamyl 5-phosphate. ATP + L-Glutamate <=> ADP + L-Glutamyl 5-phosphate (R00239, EC 2.7.2.11). Catalysed by glutamate 5-kinase: LBWT_29430.
L-Glutamate <=> N-Acetyl-L-glutamate. Acetyl-CoA + L-Glutamate <=> CoA + N-Acetyl-L-glutamate (R00259, EC 2.3.1.1). Catalysed by glutamate N-acetyltransferase / amino-acid N-acetyltransferase: LBWT_34970.
N-Acetyl-L-glutamate <=> N-Acetyl-L-glutamate 5-phosphate. ATP + N-Acetyl-L-glutamate <=> ADP + N-Acetyl-L-glutamate 5-phosphate (R02649, EC 2.7.2.8). Catalysed by acetylglutamate kinase: LBWT_42050.
Uroporphyrinogen I <=> Coproporphyrinogen I. Uroporphyrinogen I <=> Coproporphyrinogen I + 4 CO2 (R04972, EC 4.1.1.37). Catalysed by uroporphyrinogen decarboxylase: LBWT_58030.
Coproporphyrinogen III <=> Coproporphyrin III. Coproporphyrinogen III + 3 Oxygen <=> Coproporphyrin III + 3 Hydrogen peroxide (R04178, EC 1.3.3.15). Catalysed by protoporphyrinogen/coproporphyrinogen III oxidase: LBWT_25380.
Protoporphyrin <=> Magnesium protoporphyrin. ATP + Protoporphyrin + Magnesium cation + H2O <=> ADP + Orthophosphate + Magnesium protoporphyrin + 2 H+ (R03877, EC 6.6.1.1). Catalysed by magnesium chelatase subunit H: LBWT_28900, LBWT_42720; magnesium chelatase subunit D: LBWT_17830; magnesium chelatase subunit I: LBWT_41580.
Magnesium protoporphyrin <=> Magnesium protoporphyrin monomethyl ester. S-Adenosyl-L-methionine + Magnesium protoporphyrin <=> S-Adenosyl-L-homocysteine + Magnesium protoporphyrin monomethyl ester (R04237, EC 2.1.1.11). Catalysed by magnesium-protoporphyrin O-methyltransferase: LBWT_47000.
Magnesium protoporphyrin monomethyl ester <=> 13(1)-Hydroxy-magnesium-protoporphyrin IX 13-monomethyl ester. Magnesium protoporphyrin monomethyl ester + NADPH + H+ + Oxygen <=> 13(1)-Hydroxy-magnesium-protoporphyrin IX 13-monomethyl ester + NADP+ + H2O (R06265, EC 1.14.13.81). Catalysed by magnesium-protoporphyrin IX monomethyl ester (oxidative) cyclase: LBWT_34030, LBWT_42950.
13(1)-Hydroxy-magnesium-protoporphyrin IX 13-monomethyl ester <=> 13(1)-Oxo-magnesium-protoporphyrin IX 13-monomethyl ester. 13(1)-Hydroxy-magnesium-protoporphyrin IX 13-monomethyl ester + NADPH + H+ + Oxygen <=> 13(1)-Oxo-magnesium-protoporphyrin IX 13-monomethyl ester + NADP+ + 2 H2O (R06266, EC 1.14.13.81). Catalysed by magnesium-protoporphyrin IX monomethyl ester (oxidative) cyclase: LBWT_34030, LBWT_42950.
13(1)-Oxo-magnesium-protoporphyrin IX 13-monomethyl ester <=> Divinylprotochlorophyllide. 13(1)-Oxo-magnesium-protoporphyrin IX 13-monomethyl ester + NADPH + H+ + Oxygen <=> Divinylprotochlorophyllide + NADP+ + 2 H2O (R06267, EC 1.14.13.81). Catalysed by magnesium-protoporphyrin IX monomethyl ester (oxidative) cyclase: LBWT_34030, LBWT_42950.
Biliverdin <=> (3Z)-Phycocyanobilin. Biliverdin + 4 Reduced ferredoxin <=> (3Z)-Phycocyanobilin + 4 Oxidized ferredoxin (R05817, EC 1.3.7.5). Catalysed by phycocyanobilin:ferredoxin oxidoreductase: LBWT_40310.
Heme <=> Heme O. Heme + H2O + trans,trans-Farnesyl diphosphate <=> Heme O + Diphosphate (R07411, EC 2.5.1.141). Catalysed by heme o synthase: LBWT_11770.
Heme O <=> Heme A. Heme O + H2O + 2 Acceptor <=> Heme A + 2 Reduced acceptor (R07412, EC 1.17.99.9). Catalysed by heme a synthase: LBWT_11780.
Heme <=> Biliverdin. Heme + 6 Reduced ferredoxin + 3 Oxygen + 6 H+ <=> Biliverdin + Fe2+ + CO + 6 Oxidized ferredoxin + 3 H2O (R11579, EC 1.14.15.20). Catalysed by heme oxygenase (biliverdin-producing, ferredoxin): LBWT_34040, LBWT_42260.
3-Phospho-D-glycerate <=> 3-Phospho-D-glyceroyl phosphate. ATP + 3-Phospho-D-glycerate <=> ADP + 3-Phospho-D-glyceroyl phosphate (R01512, EC 2.7.2.3). Catalysed by phosphoglycerate kinase: LBWT_20140.
3-Phospho-D-glycerate <=> 3-Phosphonooxypyruvate. 3-Phospho-D-glycerate + NAD+ <=> 3-Phosphonooxypyruvate + NADH + H+ (R01513, EC 1.1.1.95). Catalysed by D-3-phosphoglycerate dehydrogenase / 2-oxoglutarate reductase: LBWT_2090.
L-Serine <=> Pyruvate. L-Serine <=> Pyruvate + Ammonia (R00220, EC 4.3.1.19). Catalysed by threonine dehydratase: LBWT_37170.
L-Homocysteine <=> L-Methionine. 5-Methyltetrahydrofolate + L-Homocysteine <=> Tetrahydrofolate + L-Methionine (R00946, EC 2.1.1.13). Catalysed by 5-methyltetrahydrofolate--homocysteine methyltransferase: LBWT_2430.
2-(2'-Methylthio)ethylmalic acid <=> 3-(2'-Methylthio)ethylmalic acid (R08620, EC 4.2.1.170). Catalysed by 3-isopropylmalate/(R)-2-methylmalate dehydratase large subunit: LBWT_42100.
2-Oxo-5-methylthiopentanoic acid <=> Homomethionine. 2-Oxo-5-methylthiopentanoic acid + L-Amino acid <=> Homomethionine + 2-Oxo acid (R08622, EC 2.6.1.-). Catalysed by branched-chain amino acid aminotransferase: LBWT_30320, LBWT_35370.
2-Phospho-D-glycerate <=> Phosphoenolpyruvate. 2-Phospho-D-glycerate <=> Phosphoenolpyruvate + H2O (R00658, EC 4.2.1.11). Catalysed by enolase 1/2/3: LBWT_43210.
2-Phospho-D-glycerate <=> 3-Phospho-D-glycerate (R01518, EC 5.4.2.12). Catalysed by 2,3-bisphosphoglycerate-independent phosphoglycerate mutase: LBWT_17470.
Ammonia <=> L-Glutamine. L-Glutamine + H2O <=> L-Glutamate + Ammonia (R00256, EC 3.5.1.2, 6.3.5.5). Catalysed by glutaminase: LBWT_23650, LBWT_57830; carbamoyl-phosphate synthase large subunit: LBWT_54360; carbamoyl-phosphate synthase small subunit: LBWT_16400; phosphoribosylformylglycinamidine synthase subunit PurQ / glutaminase: LBWT_13750.
L-Proline <=> (S)-1-Pyrroline-5-carboxylate. L-Proline + NAD+ <=> (S)-1-Pyrroline-5-carboxylate + NADH + H+ (R01248, EC 1.5.1.2). Catalysed by pyrroline-5-carboxylate reductase: LBWT_9020.
L-Proline <=> (S)-1-Pyrroline-5-carboxylate. L-Proline + NADP+ <=> (S)-1-Pyrroline-5-carboxylate + NADPH + H+ (R01251, EC 1.5.1.2). Catalysed by pyrroline-5-carboxylate reductase: LBWT_9020.
L-Proline <=> (S)-1-Pyrroline-5-carboxylate. L-Proline + Quinone <=> (S)-1-Pyrroline-5-carboxylate + Hydroquinone (R01253, EC 1.5.5.2). Catalysed by RHH-type transcriptional regulator, proline utilization regulon repressor / proline dehydrogenase / delta 1-pyrroline-5-carboxylate dehydrogenase: LBWT_7910.
ATP + Glycerol <=> ADP + sn-Glycerol 3-phosphate (R00847, EC 2.7.1.30). Catalysed by glycerol kinase: LBWT_4410.
Links 1-Acylglycerol and Glycerol. 1-Acylglycerol + H2O <=> Glycerol + Fatty acid (R01351, EC 3.1.1.23). Catalysed by acylglycerol lipase: LBWT_6900.
Links Triacylglycerol and 1,2-Diacyl-sn-glycerol. Triacylglycerol + H2O <=> 1,2-Diacyl-sn-glycerol + Fatty acid (R02250, EC 3.1.1.3). Catalysed by triacylglycerol lipase: LBWT_37200.
Phosphatidate <=> CDP-diacylglycerol. CTP + Phosphatidate <=> Diphosphate + CDP-diacylglycerol (R01799, EC 2.7.7.41). Catalysed by phosphatidate cytidylyltransferase: LBWT_20320.
Phosphatidate <=> 1-Acyl-sn-glycerol 3-phosphate. Phosphatidate + CoA <=> 1-Acyl-sn-glycerol 3-phosphate + Acyl-CoA (R02241, EC 2.3.1.51). Catalysed by 1-acyl-sn-glycerol-3-phosphate acyltransferase: LBWT_21920, LBWT_41060.
